TBepi2057_SEED_model (joshamilton/Hamilton_acI_2017): Reactions with no subsystem (part 2 of 2)
Organism: an organism or community that the file does not name
189 reactions and 111 genes.

reaction | equation | compartment | EC | gene rule | PMID
Phosphatidylglycerol synthase (n-C18:1) | CDP-1,2-dioctadec-11-enoylglycerol + Glycerol-3-phosphate <=> Phosphatidylglycerophosphate dioctadec-11-enoyl + CMP | cytosol_0 | 2.7.8.5 | TBepi2057_CDS_1190 or TBepi2057_CDS_1416 or TBepi2057_CDS_1360 | -
6-methyl-trans-oct-2-enoyl-ACP:NAD+ oxidoreductase (A-specific) | H+ + NADH + 6-methyl-trans-oct-2-enoyl-ACP => 6-methyl-octanoyl-ACP + NAD | cytosol_0 | 1.3.1.0 | TBepi2057_CDS_1446 | -
6-methyl-octanoyl-ACP:malonyl-[acyl-carrier-protein] C-acyltransferase (decarboxylating) | H+ + 6-methyl-octanoyl-ACP + Malonyl-acyl-carrierprotein- => ACP + CO2 + 8-methyl-3-oxo-decanoyl-ACP | cytosol_0 | 2.3.1.0 | TBepi2057_CDS_1146 and TBepi2057_CDS_1144 | -
8-methyl-3-oxo-decanoyl-ACP:NADP+ oxidoreductase | H+ + 8-methyl-3-oxo-decanoyl-ACP + NADPH <=> NADP + 8-methyl-3-hydroxy-decanoyl-ACP | cytosol_0 | 1.1.1.0 | TBepi2057_CDS_1447 | -
succinate dehyrdogenase | Ubiquinone-8 + FADH2 => FAD + Ubiquinol-8 | cytosol_0 | - | (TBepi2057_CDS_1559 or TBepi2057_CDS_574) and TBepi2057_CDS_1560 | -
1-tetradecanoyl-sn-glycerol 3-phosphate O-acyltransferase (n-C12:0) | 1-dodecanoyl-sn-glycerol 3-phosphate + Dodecanoyl-ACP => 1,2-didodecanoyl-sn-glycerol 3-phosphate + ACP | cytosol_0 | 2.3.1.51 | TBepi2057_CDS_1306 or TBepi2057_CDS_984 | -
CDP-diacylglycerol synthetase (n-C12:0) | 1,2-didodecanoyl-sn-glycerol 3-phosphate + CTP <=> PPi + CDP-1,2-didodecanoylglycerol | cytosol_0 | 2.7.7.41 | TBepi2057_CDS_1059 | -
Phosphatidylglycerol synthase (n-C12:0) | Glycerol-3-phosphate + CDP-1,2-didodecanoylglycerol <=> Phosphatidylglycerophosphate didodecanoyl + CMP | cytosol_0 | 2.7.8.5 | TBepi2057_CDS_1190 or TBepi2057_CDS_1416 or TBepi2057_CDS_1360 | -
10-methyl-trans-dodec-2-enoyl-ACP:NAD+ oxidoreductase (A-specific) | H+ + NADH + 10-methyl-trans-dodec-2-enoyl-ACP => 10-methyl-dodecanoyl-ACP + NAD | cytosol_0 | 1.3.1.0 | TBepi2057_CDS_1446 | -
10-methyl-dodecanoyl-ACP:malonyl-[acyl-carrier-protein] C-acyltransferase (decarboxylating) | 10-methyl-dodecanoyl-ACP + H+ + Malonyl-acyl-carrierprotein- => ACP + CO2 + 12-methyl-3-oxo-tetra-decanoyl-ACP | cytosol_0 | 2.3.1.0 | TBepi2057_CDS_1146 and TBepi2057_CDS_1144 | -
12-methyl-3-oxo-tetra-decanoyl-ACP:NADP+ oxidoreductase | H+ + 12-methyl-3-oxo-tetra-decanoyl-ACP + NADPH <=> 12-methyl-3-hydroxy-tetra-decanoyl-ACP + NADP | cytosol_0 | 1.1.1.0 | TBepi2057_CDS_1447 | -
Glycerophosphodiester phosphodiesterase (Glycerophosphoglycerol) | H2O + Glycerophosphoglycerol => Glycerol-3-phosphate + Glycerol | cytosol_0 | 3.1.4.46 | TBepi2057_CDS_1953 | -
Phosphatidylglycerol synthase (n-C16:0) | Glycerol-3-phosphate + CDP-1,2-dihexadecanoylglycerol <=> Phosphatidylglycerophosphate dihexadecanoyl + CMP | cytosol_0 | 2.7.8.5 | TBepi2057_CDS_1190 or TBepi2057_CDS_1416 or TBepi2057_CDS_1360 | -
Phosphatidylglycerol synthase (n-C14:1) | Glycerol-3-phosphate + CDP-1,2-ditetradec-7-enoylglycerol <=> Phosphatidylglycerophosphate ditetradec-7-enoyl + CMP | cytosol_0 | 2.7.8.5 | TBepi2057_CDS_1190 or TBepi2057_CDS_1416 or TBepi2057_CDS_1360 | -
Phosphatidylglycerol synthase (n-C16:1) | Glycerol-3-phosphate + CDP-1,2-dihexadec-9-enoylglycerol <=> Phosphatidylglycerophosphate dihexadec-9-enoyl + CMP | cytosol_0 | 2.7.8.5 | TBepi2057_CDS_1190 or TBepi2057_CDS_1416 or TBepi2057_CDS_1360 | -
2-Acetolactate methylmutase | ALCTT <=> 2-Oxo-3-hydroxyisovalerate | cytosol_0 | 5.4.99.3 | TBepi2057_CDS_1457 | -
PPTT | pendp + Isopentenyldiphosphate => all-trans-Hexaprenyl diphosphate + PPi | cytosol_0 | 2.5.1.33 | TBepi2057_CDS_1834 | -
trans-hexaprenyltranstransferase | all-trans-Hexaprenyl diphosphate + Isopentenyldiphosphate => all-trans-Heptaprenyl diphosphate + PPi | cytosol_0 | 2.5.1.30 | TBepi2057_CDS_1834 | -
rxn12008 | Isopentenyldiphosphate + all-trans-Heptaprenyl diphosphate => Farnesylfarnesylgeraniol + PPi | cytosol_0 | 2.5.1.- | TBepi2057_CDS_1834 | -
(E)-octaprenyl-diphosphate:isopentenyl-diphosphate | Isopentenyldiphosphate + Farnesylfarnesylgeraniol => PPi + Solanesyl diphosphate | cytosol_0 | 2.5.1.11 | TBepi2057_CDS_1834 | -
palmitoyl-1-acylglycerol-3-phosphate O-acyltransferase | Palmitoyl-CoA + 1-hexadecanoyl-sn-glycerol 3-phosphate => 1,2-dihexadecanoyl-sn-glycerol 3-phosphate + CoA | cytosol_0 | 2.3.1.51 | TBepi2057_CDS_1306 or TBepi2057_CDS_984 | -
CDP-diacylglycerol synthetase (n-C16:0) | 1,2-dihexadecanoyl-sn-glycerol 3-phosphate + CTP <=> PPi + CDP-1,2-dihexadecanoylglycerol | cytosol_0 | 2.7.7.41 | TBepi2057_CDS_1059 | -
isohexadecanoyl-lipoteichoic acid synthesis (n=24), linked, N-acetylglucosamine substituted | Isohexadecanoyllipoteichoic acid (n=24), linked, unsubstituted + 24 UDP-N-acetylglucosamine <=> 24 UDP + Isohexadecanoyllipoteichoic acid (n=24), linked, N-acetyl-D-glucosamine | cytosol_0 | 2.7.8.- | TBepi2057_CDS_1581 or TBepi2057_CDS_999 | -
stearoyl-lipoteichoic acid synthesis (n=24), linked, N-acetylglucosamine substituted | Stearoyllipoteichoic acid (n=24), linked, unsubstituted + 24 UDP-N-acetylglucosamine <=> 24 UDP + Stearoyllipoteichoic acid (n=24), linked, N-acetyl-D-glucosamine | cytosol_0 | 2.7.8.- | TBepi2057_CDS_1581 or TBepi2057_CDS_999 | -
FACOAL160(ISO) | H+ + ATP + fa6 + CoA => AMP + PPi + fa6coa | cytosol_0 | 6.2.1.3 | TBepi2057_CDS_980 or TBepi2057_CDS_981 | -
7-methyl-trans-oct-2-enoyl-ACP:NAD+ oxidoreductase (A-specific) | 7-methyl-trans-oct-2-enoyl-ACP + H+ + NADH => NAD + 7-methyl-octanoyl-ACP | cytosol_0 | 1.3.1.0 | TBepi2057_CDS_1446 | -
7-methyl-octanoyl-ACP:malonyl-[acyl-carrier-protein] C-acyltransferase (decarboxylating) | H+ + Malonyl-acyl-carrierprotein- + 7-methyl-octanoyl-ACP => 9-methyl-3-oxo-decanoyl-ACP + ACP + CO2 | cytosol_0 | 2.3.1.0 | TBepi2057_CDS_1146 and TBepi2057_CDS_1144 | -
9-methyl-3-oxo-decanoyl-ACP:NADP+ oxidoreductase | 9-methyl-3-oxo-decanoyl-ACP + H+ + NADPH <=> NADP + 9-methyl-3-hydroxy-decanoyl-ACP | cytosol_0 | 1.1.1.0 | TBepi2057_CDS_1447 | -
15-methyl-trans-hexa-dec-2-enoyl-ACP:NAD+ oxidoreductase (A-specific) | H+ + NADH + 15-methyl-trans-hexa-dec-2-enoyl-ACP => NAD + 15-methyl-hexa-decanoyl-ACP | cytosol_0 | 1.3.1.0 | TBepi2057_CDS_1446 | -
Dihydrolipoamide:NAD+ oxidoreductase | Dihydrolipoamide + NAD <=> Lipoamide + H+ + NADH | cytosol_0 | 1.8.1.4 | TBepi2057_CDS_1312 | -
4-methyl-trans-hex-2-enoyl-ACP:NAD+ oxidoreductase (A-specific) | H+ + 4-methyl-trans-hex-2-enoyl-ACP + NADH => NAD + 4-methyl-hexanoyl-ACP | cytosol_0 | 1.3.1.0 | TBepi2057_CDS_1446 | -
4-methyl-hexanoyl-ACP:malonyl-[acyl-carrier-protein] C-acyltransferase (decarboxylating) | H+ + Malonyl-acyl-carrierprotein- + 4-methyl-hexanoyl-ACP => ACP + CO2 + 6-methyl-3-oxo-octanoyl-ACP | cytosol_0 | 2.3.1.0 | TBepi2057_CDS_1146 and TBepi2057_CDS_1144 | -
6-methyl-3-oxo-octanoyl-ACP:NADP+ oxidoreductase | H+ + 6-methyl-3-oxo-octanoyl-ACP + NADPH <=> 6-methyl-3-hydroxy-octanoyl-ACP + NADP | cytosol_0 | 1.1.1.0 | TBepi2057_CDS_1447 | -
RNA transcription | => RNA transcription | cytosol_0 | - | unknown genes and (TBepi2057_CDS_1648 or TBepi2057_CDS_1759) and unknown genes and TBepi2057_CDS_963 and unknown genes and TBepi2057_CDS_1500 and TBepi2057_CDS_1067 | -
1-hexadecanoyl-sn-glycerol 3-phosphate O-acyltransferase (n-C16:0) | 1-hexadecanoyl-sn-glycerol 3-phosphate + Palmitoyl-ACP => ACP + 1,2-dihexadecanoyl-sn-glycerol 3-phosphate | cytosol_0 | 2.3.1.51 | TBepi2057_CDS_1306 or TBepi2057_CDS_984 | -
12-methyl-trans-tridec-2-enoyl-ACP:NAD+ oxidoreductase (A-specific) | H+ + NADH + 12-methyl-trans-tridec-2-enoyl-ACP => 12-methyl-tridecanoyl-ACP + NAD | cytosol_0 | 1.3.1.0 | TBepi2057_CDS_1446 | -
12-methyl-tridecanoyl-ACP:malonyl-[acyl-carrier-protein] C-acyltransferase (decarboxylating) | H+ + 12-methyl-tridecanoyl-ACP + Malonyl-acyl-carrierprotein- => ACP + CO2 + 14-methyl-3-oxo-pentadecanoyl-ACP | cytosol_0 | 2.3.1.0 | TBepi2057_CDS_1146 and TBepi2057_CDS_1144 | -
14-methyl-3-oxo-pentadecanoyl-ACP:NADP+ oxidoreductase | H+ + 14-methyl-3-oxo-pentadecanoyl-ACP + NADPH <=> NADP + 14-methyl-3-hydroxy-pentadecanoyl-ACP | cytosol_0 | 1.1.1.0 | TBepi2057_CDS_1447 | -
FACOAL170(ISO) | H+ + ATP + CoA + fa11 => AMP + fa11coa + PPi | cytosol_0 | 6.2.1.3 | TBepi2057_CDS_980 or TBepi2057_CDS_981 | -
citrate hydro-lyase | Citrate <=> Isocitrate | cytosol_0 | 4.2.1.3 | unknown genes and TBepi2057_CDS_972 | -
9-methyl-trans-dec-2-enoyl-ACP:NAD+ oxidoreductase (A-specific) | H+ + NADH + 9-methyl-trans-dec-2-enoyl-ACP => 9-methyl-decanoyl-ACP + NAD | cytosol_0 | 1.3.1.0 | TBepi2057_CDS_1446 | -
9-methyl-decanoyl-ACP:malonyl-[acyl-carrier-protein] C-acyltransferase (decarboxylating) | 9-methyl-decanoyl-ACP + H+ + Malonyl-acyl-carrierprotein- => ACP + CO2 + 11-methyl-3-oxo-dodecanoyl-ACP | cytosol_0 | 2.3.1.0 | TBepi2057_CDS_1146 and TBepi2057_CDS_1144 | -
11-methyl-3-oxo-dodecanoyl-ACP:NADP+ oxidoreductase | H+ + 11-methyl-3-oxo-dodecanoyl-ACP + NADPH <=> 11-methyl-3-hydroxy-dodecanoyl-ACP + NADP | cytosol_0 | 1.1.1.0 | TBepi2057_CDS_1447 | -
beta-glucosidase (methyl-alpha-D-glucoside) | H2O + alpha-Methyl-D-glucoside <=> D-Glucose + Methanol | cytosol_0 | 3.2.1.21 | TBepi2057_CDS_1282 | -
xylose isomerase | D-Glucose <=> D-Fructose | cytosol_0 | 5.3.1.5 | TBepi2057_CDS_1274 | -
beta-glucosidase | beta-Methylglucoside + H2O <=> D-Glucose + Methanol | cytosol_0 | 3.2.1.21 | TBepi2057_CDS_1282 | -
4-methyl-trans-pent-2-enoyl-ACP:NAD+ oxidoreductase (A-specific) | H+ + NADH + 4-methyl-trans-pent-2-enoyl-ACP => NAD + 4-methyl-pentanoyl-ACP | cytosol_0 | 1.3.1.0 | TBepi2057_CDS_1446 | -
4-methyl-pentanoyl-ACP:malonyl-[acyl-carrier-protein] C-acyltransferase (decarboxylating) | H+ + Malonyl-acyl-carrierprotein- + 4-methyl-pentanoyl-ACP => 6-methyl-3-oxo-heptanoyl-ACP + ACP + CO2 | cytosol_0 | 2.3.1.0 | TBepi2057_CDS_1146 and TBepi2057_CDS_1144 | -
6-methyl-3-oxo-heptanoyl-ACP:NADP+ oxidoreductase | 6-methyl-3-oxo-heptanoyl-ACP + H+ + NADPH <=> NADP + 6-methyl-3-hydroxy-heptanoyl-ACP | cytosol_0 | 1.1.1.0 | TBepi2057_CDS_1447 | -
FACOAL140(ISO) | H+ + ATP + fa1 + CoA => AMP + PPi + fa1coa | cytosol_0 | 6.2.1.3 | TBepi2057_CDS_980 or TBepi2057_CDS_981 | -
6-methyl-trans-hept-2-enoyl-ACP:NAD+ oxidoreductase (A-specific) | H+ + 6-methyl-trans-hept-2-enoyl-ACP + NADH => NAD + 6-methyl-heptanoyl-ACP | cytosol_0 | 1.3.1.0 | TBepi2057_CDS_1446 | -
6-methyl-heptanoyl-ACP:malonyl-[acyl-carrier-protein] C-acyltransferase (decarboxylating) | H+ + Malonyl-acyl-carrierprotein- + 6-methyl-heptanoyl-ACP => 8-methyl-3-oxo-nonanoyl-ACP + ACP + CO2 | cytosol_0 | 2.3.1.0 | TBepi2057_CDS_1146 and TBepi2057_CDS_1144 | -
8-methyl-3-oxo-nonanoyl-ACP:NADP+ oxidoreductase | 8-methyl-3-oxo-nonanoyl-ACP + H+ + NADPH <=> 8-methyl-3-hydroxy-nonanoyl-ACP + NADP | cytosol_0 | 1.1.1.0 | TBepi2057_CDS_1447 | -
8-methyl-trans-dec-2-enoyl-ACP:NAD+ oxidoreductase (A-specific) | 8-methyl-trans-dec-2-enoyl-ACP + H+ + NADH => 8-methyl-decanoyl-ACP + NAD | cytosol_0 | 1.3.1.0 | TBepi2057_CDS_1446 | -
8-methyl-decanoyl-ACP:malonyl-[acyl-carrier-protein] C-acyltransferase (decarboxylating) | 8-methyl-decanoyl-ACP + H+ + Malonyl-acyl-carrierprotein- => ACP + CO2 + 10-methyl-3-oxo-dodecanoyl-ACP | cytosol_0 | 2.3.1.0 | TBepi2057_CDS_1146 and TBepi2057_CDS_1144 | -
10-methyl-3-oxo-dodecanoyl-ACP:NADP+ oxidoreductase | H+ + 10-methyl-3-oxo-dodecanoyl-ACP + NADPH <=> 10-methyl-3-hydroxy-dodecanoyl-ACP + NADP | cytosol_0 | 1.1.1.0 | TBepi2057_CDS_1447 | -
MECDPDH | H+ + 2-C-methyl-D-erythritol2-4-cyclodiphosphate + NADH => H2O + NAD + 1-Hydroxy-2-methyl-2-butenyl 4-diphosphate | cytosol_0 | - | TBepi2057_CDS_1063 | -
guanylate kinase (GMP:dATP) | GMP + dATP <=> dADP + GDP | cytosol_0 | 2.7.4.8 | TBepi2057_CDS_1987 | -
FACOAL150(anteiso) | H+ + ATP + fa4 + CoA => AMP + fa4coa + PPi | cytosol_0 | 6.2.1.3 | TBepi2057_CDS_980 or TBepi2057_CDS_981 | -
palmitoyl-lipoteichoic acid synthesis (n=24), linked, N-acetylglucosamine substituted | Palmitoyllipoteichoic acid (n=24), linked, unsubstituted + 24 UDP-N-acetylglucosamine <=> 24 UDP + Palmitoyllipoteichoic acid (n=24), linked, N-acetyl-D-glucosamine | cytosol_0 | 2.7.8.- | TBepi2057_CDS_1581 or TBepi2057_CDS_999 | -
1-hexadec-7-enoyl-sn-glycerol 3-phosphate O-acyltransferase (n-C16:1) | Hexadecenoyl-ACP + 1-hexadec-9-enoyl-sn-glycerol 3-phosphate => ACP + 1,2-dihexadec-9-enoyl-sn-glycerol 3-phosphate | cytosol_0 | 2.3.1.51 | TBepi2057_CDS_1306 or TBepi2057_CDS_984 | -
CDP-diacylglycerol synthetase (n-C16:1) | 1,2-dihexadec-9-enoyl-sn-glycerol 3-phosphate + CTP <=> PPi + CDP-1,2-dihexadec-9-enoylglycerol | cytosol_0 | 2.7.7.41 | TBepi2057_CDS_1059 | -
isotetradecanoyl-lipoteichoic acid synthesis (n=24), linked, N-acetylglucosamine substituted | Isotetradecanoyllipoteichoic acid (n=24), linked, unsubstituted + 24 UDP-N-acetylglucosamine <=> 24 UDP + Isotetradecanoyllipoteichoic acid (n=24), linked, N-acetyl-D-glucosamine | cytosol_0 | 2.7.8.- | TBepi2057_CDS_1581 or TBepi2057_CDS_999 | -
1L-myo-Inositol-1-phosphate lyase (isomerizing) | Inositol 1-phosphate <=> D-glucose-6-phosphate | cytosol_0 | 5.5.1.4 | TBepi2057_CDS_988 | -
D-Glucose-6-phosphate ketol-isomerase | D-glucose-6-phosphate <=> D-fructose-6-phosphate | cytosol_0 | 5.3.1.9 | TBepi2057_CDS_1258 | -
FACOAL170(anteiso) | H+ + ATP + fa12 + CoA => fa12coa + AMP + PPi | cytosol_0 | 6.2.1.3 | TBepi2057_CDS_980 or TBepi2057_CDS_981 | -
5-methyl-trans-hex-2-enoyl-ACP:NAD+ oxidoreductase (A-specific) | H+ + NADH + 5-methyl-trans-hex-2-enoyl-ACP => 5-methyl-hexanoyl-ACP + NAD | cytosol_0 | 1.3.1.0 | TBepi2057_CDS_1446 | -
5-methyl-hexanoyl-ACP:malonyl-[acyl-carrier-protein] C-acyltransferase (decarboxylating) | H+ + 5-methyl-hexanoyl-ACP + Malonyl-acyl-carrierprotein- => ACP + CO2 + 7-methyl-3-oxo-octanoyl-ACP | cytosol_0 | 2.3.1.0 | TBepi2057_CDS_1146 and TBepi2057_CDS_1144 | -
7-methyl-3-oxo-octanoyl-ACP:NADP+ oxidoreductase | H+ + 7-methyl-3-oxo-octanoyl-ACP + NADPH <=> NADP + 7-methyl-3-hydroxy-octanoyl-ACP | cytosol_0 | 1.1.1.0 | TBepi2057_CDS_1447 | -
1-octadecanoyl-sn-glycerol 3-phosphate O-acyltransferase (n-C18:0) | Octadecanoyl-ACP + 1-octadecanoyl-sn-glycerol 3-phosphate => ACP + 1,2-dioctadecanoyl-sn-glycerol 3-phosphate | cytosol_0 | 2.3.1.51 | TBepi2057_CDS_1306 or TBepi2057_CDS_984 | -
isoheptadecanoyl-lipoteichoic acid synthesis (n=24), linked, N-acetylglucosamine substituted | Isoheptadecanoyllipoteichoic acid (n=24), linked, unsubstituted + 24 UDP-N-acetylglucosamine <=> Isoheptadecanoyllipoteichoic acid (n=24), linked, N-acetyl-D-glucosamine + 24 UDP | cytosol_0 | 2.7.8.- | TBepi2057_CDS_1581 or TBepi2057_CDS_999 | -
11-methyl-trans-dodec-2-enoyl-ACP:NAD+ oxidoreductase (A-specific) | H+ + NADH + 11-methyl-trans-dodec-2-enoyl-ACP => NAD + 11-methyl-dodecanoyl-ACP | cytosol_0 | 1.3.1.0 | TBepi2057_CDS_1446 | -
11-methyl-dodecanoyl-ACP:malonyl-[acyl-carrier-protein] C-acyltransferase (decarboxylating) | H+ + Malonyl-acyl-carrierprotein- + 11-methyl-dodecanoyl-ACP => 13-methyl-3-oxo-tetra-decanoyl-ACP + ACP + CO2 | cytosol_0 | 2.3.1.0 | TBepi2057_CDS_1146 and TBepi2057_CDS_1144 | -
13-methyl-3-oxo-tetra-decanoyl-ACP:NADP+ oxidoreductase | 13-methyl-3-oxo-tetra-decanoyl-ACP + H+ + NADPH <=> NADP + 13-methyl-3-hydroxy-tetra-decanoyl-ACP | cytosol_0 | 1.1.1.0 | TBepi2057_CDS_1447 | -
Undecaprenyl-diphospho-N-acetylmuramoyl-(N-acetylglucosamine)- | ATP + NH3 + Undecaprenyl-diphospho-N-acetylmuramoyl-(N-acetylglucosamine)-L-alanyl-D-glutamyl-L-lysyl-D-alanyl-D-alanine => H+ + Phosphate + Undecaprenyl-diphospho-N-acetylmuramoyl-(N-acetylglucosamine)-L-alanyl-D-glutaminyl-L-lysyl-D-alanyl-D-alanine + ADP | cytosol_0 | 6.3.1.2 | TBepi2057_CDS_1568 or TBepi2057_CDS_1303 | -
aldehyde dehydrogenase (aminoacetaldehyde, NAD) | H2O + NAD + Aminoacetaldehyde => 2 H+ + NADH + Glycine | cytosol_0 | - | TBepi2057_CDS_1238 | -
aminopeptidase | gly-pro-L + H2O => H+ + L-Proline + Glycine | cytosol_0 | - | TBepi2057_CDS_1840 or (TBepi2057_CDS_1684 or TBepi2057_CDS_1552 or TBepi2057_CDS_1313) | -
aminopeptidase | H2O + Ala-Leu => L-Leucine + L-Alanine | cytosol_0 | 3.4.13.18 | TBepi2057_CDS_1840 or (TBepi2057_CDS_1684 or TBepi2057_CDS_1552 or TBepi2057_CDS_1313) | -
8-methyl-trans-non-2-enoyl-ACP:NAD+ oxidoreductase (A-specific) | 8-methyl-trans-non-2-enoyl-ACP + H+ + NADH => 8-methyl-nonanoyl-ACP + NAD | cytosol_0 | 1.3.1.0 | TBepi2057_CDS_1446 | -
8-methyl-nonanoyl-ACP:malonyl-[acyl-carrier-protein] C-acyltransferase (decarboxylating) | 8-methyl-nonanoyl-ACP + H+ + Malonyl-acyl-carrierprotein- => ACP + 10-methyl-3-oxo-undecanoyl-ACP + CO2 | cytosol_0 | 2.3.1.0 | TBepi2057_CDS_1146 and TBepi2057_CDS_1144 | -
10-methyl-3-oxo-undecanoyl-ACP:NADP+ oxidoreductase | H+ + 10-methyl-3-oxo-undecanoyl-ACP + NADPH <=> NADP + 10-methyl-3-hydroxy-undecanoyl-ACP | cytosol_0 | 1.1.1.0 | TBepi2057_CDS_1447 | -
14-methyl-trans-hexa-dec-2-enoyl-ACP:NAD+ oxidoreductase (A-specific) | 14-methyl-trans-hexa-dec-2-enoyl-ACP + H+ + NADH => 14-methyl-hexa-decanoyl-ACP + NAD | cytosol_0 | 1.3.1.0 | TBepi2057_CDS_1446 | -
1-tetradec-7-enoyl-sn-glycerol 3-phosphate O-acyltransferase (n-C14:1) | Tetradecenoyl-ACP + 1-tetradec-7-enoyl-sn-glycerol 3-phosphate => ACP + 1,2-ditetradec-7-enoyl-sn-glycerol 3-phosphate | cytosol_0 | 2.3.1.51 | TBepi2057_CDS_1306 or TBepi2057_CDS_984 | -
CDP-diacylglycerol synthetase (n-C14:1) | 1,2-ditetradec-7-enoyl-sn-glycerol 3-phosphate + CTP <=> PPi + CDP-1,2-ditetradec-7-enoylglycerol | cytosol_0 | 2.7.7.41 | TBepi2057_CDS_1059 | -
fatty-acid--CoA ligase (octadecenoate) | octadecenoate + H+ + ATP + CoA => AMP + Octadecenoyl-CoA + PPi | cytosol_0 | 6.2.1.3 | TBepi2057_CDS_980 or TBepi2057_CDS_981 | -
anteisopentadecanoyl-lipoteichoic acid synthesis (n=24), linked, N-acetylglucosamine substituted | Anteisopentadecanoyllipoteichoic acid (n=24), linked, unsubstituted + 24 UDP-N-acetylglucosamine <=> 24 UDP + Anteisopentadecanoyllipoteichoic acid (n=24), linked, N-acetyl-D-glucosamine | cytosol_0 | 2.7.8.- | TBepi2057_CDS_1581 or TBepi2057_CDS_999 | -
14-methyl-trans-pentadec-2-enoyl-ACP:NAD+ oxidoreductase (A-specific) | 14-methyl-trans-pentadec-2-enoyl-ACP + H+ + NADH => 14-methyl-pentadecanoyl-ACP + NAD | cytosol_0 | 1.3.1.0 | TBepi2057_CDS_1446 | -
1-tetradecanoyl-sn-glycerol 3-phosphate O-acyltransferase (n-C14:0) | 1-tetradecanoyl-sn-glycerol 3-phosphate + Myristoyl-ACP => 1,2-ditetradecanoyl-sn-glycerol 3-phosphate + ACP | cytosol_0 | 2.3.1.51 | TBepi2057_CDS_1306 or TBepi2057_CDS_984 | -
fatty-acid--CoA ligase (hexadecenoate), peroxisomal | H+ + ATP + hexadecenoate + CoA => Hexadecenoyl-CoA + AMP + PPi | cytosol_0 | 6.2.1.3 | TBepi2057_CDS_980 or TBepi2057_CDS_981 | -
isopentadecanoyl-lipoteichoic acid synthesis (n=24), linked, N-acetylglucosamine substituted | Isopentadecanoyllipoteichoic acid (n=24), linked, unsubstituted + 24 UDP-N-acetylglucosamine <=> Isopentadecanoyllipoteichoic acid (n=24), linked, N-acetyl-D-glucosamine + 24 UDP | cytosol_0 | 2.7.8.- | TBepi2057_CDS_1581 or TBepi2057_CDS_999 | -
Ferrocytochrome-c:oxygen oxidoreductase | 4 H+ + 4 Cytochrome c2+ + O2 <=> 2 H2O + 4 Cytochrome c3+ | cytosol_0 | 1.9.3.1 | TBepi2057_CDS_1541 or TBepi2057_CDS_1863 | -
O-Succinylbenzoyl-CoA 1,4-dihydroxy-2-naphthoate-lyase | Succinylbenzoyl-CoA => 1-4-Dihydroxy-2-naphthoate + CoA | cytosol_0 | 4.1.3.36 | TBepi2057_CDS_1394 | -
rxn04132 | H2O + 5-Hydroxyisourate => CO2 + (R)-Allantoin | cytosol_0 | - | unknown gene | -
rxn04133 | H2O + 5-Hydroxyisourate => Allantoin + CO2 | cytosol_0 | - | unknown gene | -
EX H | H+ <=> H_b | extracellular_0 | - | - | -
fumarate reductase | Fumarate + Menaquinol 8 <=> Succinate + Menaquinone 8 | cytosol_0 | 1.3.99.1 | ((TBepi2057_CDS_1559 or TBepi2057_CDS_574) and TBepi2057_CDS_1560) or TBepi2057_CDS_1560 | -
fumarate reductase | Fumarate + 2-Demethylmenaquinol 8 <=> Succinate + 2-Demethylmenaquinone 8 | cytosol_0 | 1.3.99.1 | ((TBepi2057_CDS_1559 or TBepi2057_CDS_574) and TBepi2057_CDS_1560) or TBepi2057_CDS_1560 | -
NADH dehydrogenase (demethylmenaquinone-8 & 0 protons) | H+ + NADH + 2-Demethylmenaquinone 8 => NAD + 2-Demethylmenaquinol 8 | cytosol_0 | 1.6.5.3 | TBepi2057_CDS_1084 or TBepi2057_CDS_127 | -
NADH dehydrogenase (menaquinone-8 & 0 protons) | H+ + NADH + Menaquinone 8 => NAD + Menaquinol 8 | cytosol_0 | 1.6.5.3 | TBepi2057_CDS_1084 or TBepi2057_CDS_127 | -
cysteine synthase (Thiosulfate) | H2S2O3 + trdrd + O-Acetyl-L-serine => trdox + L-Cysteine + Sulfite + Acetate | cytosol_0 | 2.5.1.47 | TBepi2057_CDS_1847 or TBepi2057_CDS_1540 | -
peptide-methionine:thioredoxin-disulfide S-oxidoreductase | trdox + H2O + Peptide-L-methionine <=> Peptide-L-methionine (R)-S-oxide + trdrd | cytosol_0 | 1.8.4.12 | TBepi2057_CDS_377 | -
(S)-2-Aceto-2-hydroxybutanoate pyruvate-lyase (carboxylating) | 2-Hydroxyethyl-ThPP + 2-Oxobutyrate <=> 2-Aceto-2-hydroxybutanoate + TPP | cytosol_0 | 2.2.1.6 | TBepi2057_CDS_1455 and TBepi2057_CDS_1456 | -
2-Acetolactate pyruvate-lyase (carboxylating) | ALCTT + TPP <=> 2-Hydroxyethyl-ThPP + Pyruvate | cytosol_0 | 2.2.1.6 | TBepi2057_CDS_1455 and TBepi2057_CDS_1456 | -
Acetyl-CoA:carbon-dioxide ligase (ADP-forming) | Carboxybiotin-carboxyl-carrier protein + Acetyl-CoA => Holo-[carboxylase] + Malonyl-CoA | cytosol_0 | 6.4.1.2 | TBepi2057_CDS_1046 and TBepi2057_CDS_1046 | -
biotin-carboxyl-carrier-protein:carbon-dioxide ligase (ADP-forming) | ATP + Holo-[carboxylase] + H2CO3 <=> H+ + Phosphate + Carboxybiotin-carboxyl-carrier protein + ADP | cytosol_0 | 6.3.4.14 | TBepi2057_CDS_1043 and TBepi2057_CDS_1043 and unknown genes | -